AGORA2 Streptococcus pneumoniae GA41688: Terpenoid backbone biosynthesis
Organism: Streptococcus pneumoniae GA41688
9 reactions and 1 gene.

- Glyceraldehyde 3-phosphate + proton + Pyruvate => Carbon dioxide + 1-deoxy-D-xylulose 5-phosphate in the cytosol. 1-deoxy-D-xylulose 5-phosphate synthase (EC 4.1.3.37), no gene assigned.
- 1-deoxy-D-xylulose 5-phosphate + proton + Nicotinamide adenine dinucleotide phosphate - reduced => 2-C-methyl-D-erythritol 4-phosphate + Nicotinamide adenine dinucleotide phosphate in the cytosol. 1-deoxy-D-xylulose reductoisomerase (EC 1.1.1.267), no gene assigned.
- 2-C-methyl-D-erythritol 4-phosphate + CTP + proton => 4-(cytidine 5-diphospho)-2-C-methyl-D-erythritol + Diphosphate in the cytosol. 2-C-methyl-D-erythritol 4-phosphate cytidylyltransferase (EC 2.7.7.60), encoded by SPAR74_RS09460.
- 4-(cytidine 5-diphospho)-2-C-methyl-D-erythritol + ATP => 2-phospho-4-(cytidine 5-diphospho)-2-C-methyl-D-erythritol + ADP + proton in the cytosol. 4-(cytidine 5-diphospho)-2-C-methyl-D-erythritol kinase (EC 2.7.1.148), no gene assigned.
- 2-phospho-4-(cytidine 5-diphospho)-2-C-methyl-D-erythritol => 2-C-methyl-D-erythritol 2,4-cyclodiphosphate + CMP in the cytosol. 2-C-methyl-D-erythritol 2,4-cyclodiphosphate synthase (EC 4.6.1.12), no gene assigned.
- 2-C-methyl-D-erythritol 2,4-cyclodiphosphate + Nicotinamide adenine dinucleotide - reduced => 1-hydroxy-2-methyl-2-(E)-butenyl 4-diphosphate + Water + Nicotinamide adenine dinucleotide in the cytosol. 2C-methyl-D-erythritol 2,4 cyclodiphosphate dehydratase (EC 1.17.7.1), no gene assigned.
- 1-hydroxy-2-methyl-2-(E)-butenyl 4-diphosphate + proton + Nicotinamide adenine dinucleotide - reduced => Dimethylallyl diphosphate + Water + Nicotinamide adenine dinucleotide in the cytosol. 1-hydroxy-2-methyl-2-(E)-butenyl 4-diphosphate reductase (dmpp) (EC 1.17.1.2), no gene assigned.
- Farnesyl diphosphate + 4 Isopentenyl diphosphate => all-trans-Heptaprenyl diphosphate + 4 Diphosphate in the cytosol. prenyl transferase (EC 2.5.1.30), no gene assigned.
- all-trans-Heptaprenyl diphosphate + Isopentenyl diphosphate => all-trans-Octaprenyl diphosphate + Diphosphate in the cytosol. all-trans-Heptaprenyltransferase (EC 2.5.1.90), no gene assigned.